Leptolyngbya_sp.O-77 (paromita98/RECONSTRUCTION-OF-GENOME-SCALE-METABOLIC-MODEL): urea cycle
Organism: an organism or community that the file does not name
4 reactions and 3 genes.

reaction | equation | compartment | EC | gene rule | PMID
Carbon-dioxide:ammonia ligase (ADP-forming,carbamate-phosphorylating) | H2O + CO2 + NH3 + 2 ATP → Phosphate + 3 H+ + 2 ADP + Carbamoylphosphate | cytosol | 6.3.4.16, 2.7.2.5 | NZ_AP017367_1_739502_742792 | -
Carbamoyl-phosphate:L-ornithine carbamoyltransferase | Carbamoylphosphate + Ornithine → Phosphate + H+ + Citrulline | cytosol | 2.1.3.3 | - | -
L-Citrulline:L-aspartate ligase (AMP-forming) | ATP + L-Aspartate + Citrulline → PPi + 2 H+ + AMP + L-Argininosuccinate | cytosol | 6.3.4.5 | NZ_AP017367_1_1398239_1399429 | -
2-(Nomega-L-arginino)succinate arginine-lyase (fumarate-forming) | L-Argininosuccinate ⇌ Fumarate + L-Arginine | cytosol | 4.3.2.1 | NZ_AP017367_1_292109_293479 | -